Pyrimidine metabolism in Deinococcus peraridilitoris DSM 19664
Subsystem of KBase model GCF_000317835.1, a genome-scale metabolic model of Deinococcus peraridilitoris DSM 19664. It holds 48 reactions and 35 genes.
The model file names no subsystems; reactions are grouped by the subsystem or pathway that their identifiers have in BiGG, VMH, KEGG or MetaCyc, so a group may be only a fragment of its pathway.

- ATP + CMP + H+ <=> ADP + CDP in the cytosol. ATP:CMP phosphotransferase (EC 2.7.4.14, 2.7.4.25), encoded by DEIPE_RS09060.
- ATP + CDP <=> ADP + CTP in the cytosol. ATP:CDP phosphotransferase (EC 2.7.4.6), encoded by DEIPE_RS14720.
- ATP + NH3 + UTP <=> ADP + Phosphate + CTP + 2 H+ in the cytosol. UTP:ammonia ligase(ADP-forming) (EC 6.3.4.2), encoded by DEIPE_RS16715.
- H2O + CTP + H+ => NH3 + UTP in the cytosol. CTP aminohydrolase (EC 3.5.4.13), encoded by DEIPE_RS03045.
- H2O + ATP + L-Glutamine + UTP => ADP + Phosphate + L-Glutamate + CTP + 2 H+ in the cytosol. UTP:L-glutamine amido-ligase (ADP-forming) (EC 6.3.4.2), encoded by DEIPE_RS16715.
- UTP + Cytidine <=> UDP + CMP + H+ in the cytosol. UTP:cytidine 5'-phosphotransferase (EC 2.7.1.48), encoded by DEIPE_RS04110.
- ATP + UDP <=> ADP + UTP in the cytosol. ATP:UDP phosphotransferase (EC 2.7.4.6), encoded by DEIPE_RS14720.
- ATP + H+ + dCMP <=> ADP + dCDP in the cytosol. ATP:dCMP phosphotransferase (EC 2.7.4.14, 2.7.4.25), encoded by DEIPE_RS09060.
- ATP + dCDP <=> ADP + dCTP in the cytosol. ATP:dCDP phosphotransferase (EC 2.7.4.6), encoded by DEIPE_RS14720.
- H2O + H+ + dCTP => NH3 + dUTP in the cytosol. dCTP aminohydrolase (EC 3.5.4.13), encoded by DEIPE_RS03045.
- ATP + dUDP <=> ADP + dUTP in the cytosol. ATP:dUDP phosphotransferase (EC 2.7.4.6), encoded by DEIPE_RS14720.
- H2O + dCMP => Phosphate + Deoxycytidine in the cytosol. 2'-Deoxycytidine 5'-monophosphate phosphohydrolase (EC 3.1.3.-, 3.1.3.5), encoded by DEIPE_RS13805 and DEIPE_RS15630.
- H2O + H+ + Deoxycytidine => NH3 + Deoxyuridine in the cytosol. Deoxycytidine aminohydrolase (EC 3.5.4.14, 3.5.4.5), encoded by DEIPE_RS01195.
- ATP + Deoxyuridine <=> ADP + H+ + dUMP in the cytosol. ATP:deoxyuridine 5'-phosphotransferase (EC 2.7.1.21), encoded by DEIPE_RS15295.
- H2O + dUMP => Phosphate + Deoxyuridine in the cytosol. 2'-Deoxyuridine 5'-monophosphate phosphohydrolase (EC 3.1.3.5), encoded by (DEIPE_RS15630 and DEIPE_RS13805) or DEIPE_RS06490.
- Phosphate + Deoxyuridine <=> Uracil + deoxyribose-1-phosphate in the cytosol. deoxyuridine:orthophosphate 2-deoxy-D-ribosyltransferase (EC 2.4.2.1, 2.4.2.23, 2.4.2.3), encoded by (DEIPE_RS16485 and DEIPE_RS00545) or DEIPE_RS03035.
- Uracil + ribose-5-phosphate => H2O + Pseudouridine 5'-phosphate in the cytosol. uracil hydro-lyase (adding D-ribose 5-phosphate;pseudouridine-5'-phosphate-forming) (EC 3.2.-.-, 4.2.1.70), encoded by (DEIPE_RS09820 and DEIPE_RS16180) or (DEIPE_RS16190 and DEIPE_RS02510).
- Uracil + PRPP => PPi + H+ + UMP in the cytosol. UMP:diphosphate phospho-alpha-D-ribosyltransferase (EC 2.4.2.9), encoded by DEIPE_RS16900 and DEIPE_RS15665.
- H2O + UMP => Phosphate + Uridine in the cytosol. Uridine 5'-monophosphate phosphohydrolase (EC 3.1.3.5), encoded by DEIPE_RS13805 and DEIPE_RS15630.
- Phosphate + Uridine <=> Uracil + Ribose 1-phosphate in the cytosol. Uridine:phosphate alpha-D-ribosyltransferase (EC 2.4.2.2, 2.4.2.3), encoded by DEIPE_RS03035.
- NADP + Hydrouracil <=> NADPH + H+ + Uracil in the cytosol. 5,6-Dihydrouracil:NADP+ oxidoreductase (EC 1.3.1.2), encoded by DEIPE_RS11095.
- Phosphate + Cytidine <=> Cytosine + Ribose 1-phosphate in the cytosol. Cytidine:orthophosphate alpha-D-ribosyltransferase (EC 2.4.2.2), encoded by DEIPE_RS03035.
- H2O + H+ + Cytosine => NH3 + Uracil in the cytosol. Cytosine aminohydrolase (EC 3.5.4.1), encoded by DEIPE_RS05950.
- GTP + Uridine <=> GDP + H+ + UMP in the cytosol. GTP:uridine 5'-phosphotransferase (EC 2.7.1.48), encoded by DEIPE_RS04110.
- ATP + Uridine <=> ADP + H+ + UMP in the cytosol. ATP:uridine 5'-phosphotransferase (EC 2.7.1.48), encoded by DEIPE_RS04110.
- ITP + Uridine <=> H+ + IDP + UMP in the cytosol. ITP:uridine 5'-phosphotransferase (EC 2.7.1.48), encoded by DEIPE_RS04110.
- ITP + Cytidine <=> CMP + H+ + IDP in the cytosol. ITP:cytidine 5'-phosphotransferase (EC 2.7.1.48), encoded by DEIPE_RS09060.
- H2O + H+ + Cytidine <=> NH3 + Uridine in the cytosol. Cytidine aminohydrolase (EC 3.5.4.5), encoded by DEIPE_RS01195.
- PPi + NH3 + H+ + dUMP => 2 H2O + dCTP in the cytosol. dCTP aminohydrolase (dUMP-forming) (EC 3.5.4.30), no gene assigned.
- 5-10-Methylenetetrahydrofolate + dUMP => dTMP + Dihydrofolate in the cytosol. 5,10-Methylenetetrahydrofolate:dUMP C-methyltransferase (EC 2.1.1.45), no gene assigned.
- H2O + dTMP => Phosphate + Thymidine in the cytosol. Thymidylate 5'-phosphohydrolase (EC 3.1.3.35, 3.1.3.5), encoded by DEIPE_RS15630 and DEIPE_RS13805.
- ATP + Thymidine <=> ADP + H+ + dTMP in the cytosol. ATP:thymidine 5'-phosphotransferase (EC 2.7.1.21), encoded by DEIPE_RS15295.
- ATP + H+ + dTMP <=> ADP + dTDP in the cytosol. ATP:dTMP phosphotransferase (EC 2.7.4.12, 2.7.4.13, 2.7.4.9), encoded by DEIPE_RS01385.
- ATP + dTDP <=> ADP + TTP in the cytosol. ATP:dTDP phosphotransferase (EC 2.7.4.6), encoded by DEIPE_RS14720.
- PRPP + Orotate => PPi + H+ + Orotidylic acid in the cytosol. Orotidine-5'-phosphate:diphosphate phospho-alpha-D-ribosyl-transferase (EC 2.4.2.10), encoded by DEIPE_RS04630.
- H+ + Orotidylic acid => CO2 + UMP in the cytosol. orotidine-5'-phosphate carboxy-lyase (UMP-forming) (EC 4.1.1.23), encoded by DEIPE_RS04855.
- H2O + S-Dihydroorotate <=> H+ + N-Carbamoyl-L-aspartate in the cytosol. (S)-Dihydroorotate amidohydrolase (EC 3.5.2.3), encoded by DEIPE_RS16910.
- H2O + CMP => Phosphate + Cytidine in the cytosol. Cytidine-5'-monophosphate phosphohydrolase (EC 3.1.3.5, 3.1.3.91), encoded by DEIPE_RS15630 and DEIPE_RS13805.
- GTP + Cytidine <=> GDP + CMP + H+ in the cytosol. GTP:cytidine 5'-phosphotransferase (EC 2.7.1.-, 2.7.1.48), encoded by DEIPE_RS04110.
- ATP + Cytidine <=> ADP + CMP + H+ in the cytosol. ATP:cytidine 5'-phosphotransferase (EC 2.7.1.-, 2.7.1.213, 2.7.1.48), encoded by DEIPE_RS04110.
- H2O + H+ + 5-Methylcytosine => NH3 + Thymine in the cytosol. 5-Methylcytosine aminohydrolase (EC 3.5.4.1), encoded by DEIPE_RS05950.
- NADP + Dihydrothymine <=> NADPH + H+ + Thymine in the cytosol. 5,6-Dihydrothymine:NADP+ oxidoreductase (EC 1.3.1.2), encoded by DEIPE_RS11095.
- H2O + UppppU => UTP + H+ + UMP in the cytosol. P1,P4-bis(5'-uridyl)-tetraphosphate uridylohydrolase (EC 3.6.1.17), encoded by DEIPE_RS12655.
- H2O + 2 ATP + L-Glutamine + H2CO3 => 2 ADP + Phosphate + L-Glutamate + 2 H+ + Carbamoylphosphate in the cytosol. hydrogen-carbonate:L-glutamine amido-ligase (ADP-forming, carbamate-phosphorylating) (EC 6.3.5.5), encoded by DEIPE_RS14315 and DEIPE_RS14280.
- L-Aspartate + Carbamoylphosphate => Phosphate + H+ + N-Carbamoyl-L-aspartate in the cytosol. Carbamoyl-phosphate:L-aspartate carbamoyltransferase (EC 2.1.3.2), encoded by DEIPE_RS16905.
- H2O + Hydrouracil => H+ + 3-Ureidopropanoate in the cytosol. 5,6-Dihydrouracil amidohydrolase (EC 3.5.2.2), encoded by DEIPE_RS11100.
- H2O + Dihydrothymine => H+ + 3-Ureidoisobutyrate in the cytosol. 5,6-Dihydrothymine amidohydrolase (EC 3.5.2.2), encoded by DEIPE_RS11100.
- NADPH + H+ + trdox <=> NADP + trdrd in the cytosol. NADPH:oxidized-thioredoxin oxidoreductase (EC 1.6.4.5, 1.8.1.9), encoded by DEIPE_RS04070 and DEIPE_RS12075 and DEIPE_RS01470 and DEIPE_RS19035 and DEIPE_RS00855.

Genes: DEIPE_RS09060, DEIPE_RS14720, DEIPE_RS13805, DEIPE_RS15630, DEIPE_RS04855, DEIPE_RS05950, DEIPE_RS04630, DEIPE_RS16910, DEIPE_RS04110, DEIPE_RS15295, DEIPE_RS09820, DEIPE_RS16180, DEIPE_RS16190, DEIPE_RS02510, DEIPE_RS16900, DEIPE_RS15665, DEIPE_RS16715, DEIPE_RS16905, DEIPE_RS12655, DEIPE_RS03045, DEIPE_RS14315, DEIPE_RS14280, DEIPE_RS03035, DEIPE_RS01195, DEIPE_RS11100, DEIPE_RS11095, DEIPE_RS06490, DEIPE_RS16485, DEIPE_RS00545, DEIPE_RS01385, DEIPE_RS04070, DEIPE_RS12075, DEIPE_RS01470, DEIPE_RS19035, DEIPE_RS00855